Purine metabolism in Levilactobacillus zymae
Subsystem of Lactobacillus zymae strain ACA-DC 3411 (Tjmoutinho/Lactobacillus), a genome-scale metabolic model of Levilactobacillus zymae. It holds 60 reactions and 40 genes.
The model file names no subsystems; reactions are grouped by the subsystem or pathway that their identifiers have in BiGG, VMH, KEGG or MetaCyc, so a group may be only a fragment of its pathway.

1. ATP phosphohydrolase (protein-secreting), EC 3.6.1.15, 3.6.1.3, 3.6.1.5
   H2O + ATP => ADP + Phosphate + H+  (cytosol)
   Genes: 267363_._3_._peg_._1814 or 267363_._3_._peg_._1914 or 267363_._3_._peg_._486

2. Adenosine 3',5'-phosphate 5'-nucleotidohydrolase, EC 3.1.4.17, 3.1.4.53
   H2O + cAMP <=> AMP + H+  (cytosol)
   Genes: 267363_._3_._peg_._2143

3. guanosine-3',5'-bis(diphosphate) 3'-diphosphohydrolase, EC 3.1.7.2
   H2O + Guanosine 3',5'-bis(diphosphate) => PPi + GDP  (cytosol)
   Genes: 267363_._3_._peg_._1143

4. ATP:AMP phosphotransferase, EC 2.7.4.3
   ATP + AMP + H+ <=> 2 ADP  (cytosol)
   Genes: 267363_._3_._peg_._1730

5. 2'-Deoxyguanosine 5'-triphosphate:oxydized-thioredoxin 2'-oxidoreductase, EC 1.17.4.2
   GTP + trdrd => H2O + dGTP + trdox  (cytosol)
   Genes: 267363_._3_._peg_._2563

6. Guanosine 3',5'-cyclic phosphate 5'-nucleotidohydrolase, EC 3.1.4.17, 3.1.4.35
   H2O + cGMP <=> H+ + GMP  (cytosol)
   Genes: 267363_._3_._peg_._2143

7. inosine-5'-phosphate:NADP+ oxidoreductase (aminating), EC 1.6.6.8, 1.7.1.7
   NADPH + 2 H+ + GMP => NADP + NH3 + IMP  (cytosol)
   Genes: 267363_._3_._peg_._2207

8. IMP:L-aspartate ligase (GDP-forming), EC 6.3.4.4
   GTP + L-Aspartate + IMP => Phosphate + GDP + 2 H+ + Adenylosuccinate  (cytosol)
   Genes: 267363_._3_._peg_._2206

9. N6-(1,2-dicarboxyethyl)AMP AMP-lyase (fumarate-forming), EC 4.3.2.2
   Adenylosuccinate <=> AMP + Fumarate  (cytosol)
   Genes: 267363_._3_._peg_._2205 or 267363_._3_._peg_._2205

10. 1-(5'-Phosphoribosyl)-5-amino-4-(N-succinocarboxamide)-imidazole AMP-lyase, EC 4.3.2.2
   SAICAR <=> H+ + Fumarate + AICAR  (cytosol)
   Genes: 267363_._3_._peg_._2205 or 267363_._3_._peg_._2205

11. 10-Formyltetrahydrofolate:5'-phosphoribosyl-5-amino-4-imidazolecarboxamide formyltransferase, EC 2.1.2.3
   10-Formyltetrahydrofolate + AICAR <=> Tetrahydrofolate + FAICAR  (cytosol)
   Genes: 267363_._3_._peg_._1413 and 267363_._3_._peg_._1413

12. IMP 1,2-hydrolase (decyclizing), EC 2.1.2.3, 3.5.4.10
   H2O + IMP <=> FAICAR  (cytosol)
   Genes: 267363_._3_._peg_._1413 and 267363_._3_._peg_._1413

13. Inosine 5'-monophosphate phosphohydrolase, EC 3.1.3.5, 3.1.3.99
   H2O + IMP => Phosphate + Inosine  (cytosol)
   Genes: 267363_._3_._peg_._165 or 267363_._3_._peg_._454

14. inosine:phosphate alpha-D-ribosyltransferase, EC 2.4.2.1, 2.4.2.15
   Phosphate + Inosine <=> HYXN + Ribose 1-phosphate  (cytosol)
   Genes: 267363_._3_._peg_._834

15. IMP:diphosphate phospho-D-ribosyltransferase, EC 2.4.2.8
   PRPP + HYXN => PPi + H+ + IMP  (cytosol)
   Genes: 267363_._3_._peg_._580

16. IMP:NAD+ oxidoreductase, EC 1.1.1.205
   H2O + NAD + IMP <=> NADH + H+ + XMP  (cytosol)
   Genes: 267363_._3_._peg_._2126

17. Xanthosine 5'-phosphate phosphohydrolase, EC 3.1.3.5
   H2O + XMP => Phosphate + Xanthosine  (cytosol)
   Genes: 267363_._3_._peg_._165 or 267363_._3_._peg_._454

18. Xanthosine ribohydrolase, EC 3.2.2.1, 3.2.2.8
   H2O + Xanthosine <=> D-Ribose + XAN  (cytosol)
   Genes: 267363_._3_._peg_._1881 or 267363_._3_._peg_._405

19. Adenosine ribohydrolase, EC 3.2.2.1, 3.2.2.7, 3.2.2.8
   H2O + Adenosine <=> D-Ribose + Adenine  (cytosol)
   Genes: 267363_._3_._peg_._1881 or 267363_._3_._peg_._405

20. Inosine ribohydrolase, EC 3.2.2.1, 3.2.2.2, 3.2.2.8
   H2O + Inosine <=> D-Ribose + HYXN  (cytosol)
   Genes: 267363_._3_._peg_._1881 or 267363_._3_._peg_._405

21. Guanosine ribohydrolase, EC 3.2.2.1, 3.2.2.8
   H2O + Guanosine <=> D-Ribose + Guanine  (cytosol)
   Genes: 267363_._3_._peg_._1881 or 267363_._3_._peg_._405

22. guanosine:phosphate alpha-D-ribosyltransferase, EC 2.4.2.1, 2.4.2.15
   Phosphate + Guanosine <=> Guanine + Ribose 1-phosphate  (cytosol)
   Genes: 267363_._3_._peg_._834

23. GMP:diphosphate 5-phospho-alpha-D-ribosyltransferase, EC 2.4.2.22, 2.4.2.7, 2.4.2.8
   PRPP + Guanine => PPi + H+ + GMP  (cytosol)
   Genes: 267363_._3_._peg_._580

24. Guanosine 5'-monophosphate phosphohydrolase, EC 3.1.3.5
   H2O + GMP => Phosphate + Guanosine  (cytosol)
   Genes: 267363_._3_._peg_._165 or 267363_._3_._peg_._454

25. ATP:GMP phosphotransferase, EC 2.7.4.8
   ATP + H+ + GMP <=> ADP + GDP  (cytosol)
   Genes: 267363_._3_._peg_._1453 or 267363_._3_._peg_._1453

26. Deoxyguanosine:orthophosphate ribosyltransferase, EC 2.4.2.1, 2.4.2.4
   Phosphate + Deoxyguanosine <=> Guanine + deoxyribose-1-phosphate  (cytosol)
   Genes: 267363_._3_._peg_._834

27. Guanine aminohydrolase, EC 3.5.4.3
   H2O + H+ + Guanine => NH3 + XAN  (cytosol)
   Genes: 267363_._3_._peg_._2104 or 267363_._3_._peg_._247

28. XMP:pyrophosphate phosphoribosyltransferase, EC 2.4.2.22, 2.4.2.8
   PRPP + XAN => PPi + H+ + XMP  (cytosol)
   Genes: 267363_._3_._peg_._580 or 267363_._3_._peg_._810

29. Xanthosine-5'-phosphate:L-glutamine amido-ligase (AMP-forming), EC 6.3.5.2
   H2O + ATP + L-Glutamine + XMP => PPi + AMP + L-Glutamate + 3 H+ + GMP  (cytosol)

30. Xanthosine:orthophosphate ribosyltransferase, EC 2.4.2.-, 2.4.2.1
   Phosphate + Xanthosine <=> XAN + Ribose 1-phosphate  (cytosol)
   Genes: 267363_._3_._peg_._834

31. Adenosine:phosphate alpha-D-ribosyltransferase, EC 2.4.2.1
   Phosphate + Adenosine <=> Adenine + Ribose 1-phosphate  (cytosol)
   Genes: 267363_._3_._peg_._834

32. Adenine aminohydrolase, EC 3.5.4.2
   H2O + H+ + Adenine => NH3 + HYXN  (cytosol)
   Genes: 267363_._3_._peg_._2106

33. Deoxyinosine:orthophosphate ribosyltransferase, EC 2.4.2.1, 2.4.2.4
   Phosphate + Deoxyinosine <=> HYXN + deoxyribose-1-phosphate  (cytosol)
   Genes: 267363_._3_._peg_._834

34. Deoxyadenosine:orthophosphate ribosyltransferase, EC 2.4.2.1
   Phosphate + Deoxyadenosine <=> Adenine + deoxyribose-1-phosphate  (cytosol)
   Genes: 267363_._3_._peg_._834

35. AMP:diphosphate phospho-D-ribosyltransferase, EC 2.4.2.7, 2.4.2.8
   PRPP + Adenine => PPi + AMP + H+  (cytosol)
   Genes: 267363_._3_._peg_._1074 or 267363_._3_._peg_._1412

36. urate-3-ribonucleoside:phosphate D-ribosyltransferase, EC 2.4.2.16
   Phosphate + Urate-3-ribonucleoside <=> Urate + Ribose 1-phosphate  (cytosol)
   Genes: 267363_._3_._peg_._836

37. Adenosine 5'-monophosphate phosphohydrolase, EC 3.1.3.5
   H2O + AMP => Phosphate + Adenosine  (cytosol)
   Genes: 267363_._3_._peg_._165 or 267363_._3_._peg_._454

38. ATP:adenosine 5'-phosphotransferase, EC 2.7.1.20, 2.7.1.74
   ATP + Adenosine <=> ADP + AMP + H+  (cytosol)
   Genes: 267363_._3_._peg_._1523

39. Adenosine aminohydrolase, EC 3.5.4.4
   H2O + H+ + Adenosine => NH3 + Inosine  (cytosol)
   Genes: 267363_._3_._peg_._2104 or 267363_._3_._peg_._247

40. ADPribose ribophosphohydrolase, EC 3.6.1.-, 3.6.1.13, 3.6.1.21
   H2O + ADPribose => AMP + 2 H+ + ribose-5-phosphate  (cytosol)
   Genes: 267363_._3_._peg_._1004

41. 2'-Deoxyadenosine 5'-diphosphate:oxidized-thioredoxin 2'-oxidoreductase, EC 1.17.4.1
   ADP + trdrd => H2O + dADP + trdox  (cytosol)
   Genes: 267363_._3_._peg_._2413 and 267363_._3_._peg_._644 and 267363_._3_._peg_._645

42. ATP:dAMP phosphotransferase, EC 2.7.4.11, 2.7.4.3
   ATP + H+ + dAMP <=> ADP + dADP  (cytosol)
   Genes: 267363_._3_._peg_._1730

43. ATP:GTP 3'-diphosphotransferase, EC 2.7.6.5
   ATP + GTP <=> AMP + 2 H+ + Guanosine 5'-triphosphate,3'-diphosphate  (cytosol)
   Genes: 267363_._3_._peg_._1143 or (267363_._3_._peg_._331 or 267363_._3_._peg_._963)

44. 2',3'-Cyclic AMP 3'-nucleotidohydrolase, EC 3.1.4.16
   H2O + 2',3'-Cyclic AMP => H+ + 3'-AMP  (cytosol)
   Genes: 267363_._3_._peg_._2273

45. 2',3'-Cyclic GMP 3'-nucleotidohydrolase, EC 3.1.4.16
   H2O + 2',3'-Cyclic GMP => H+ + Gp  (cytosol)
   Genes: 267363_._3_._peg_._2273

46. 2'-Deoxyguanosine 5'-diphosphate:oxidized-thioredoxin 2'-oxidoreductase, EC 1.17.4.1
   GDP + trdrd => H2O + dGDP + trdox  (cytosol)
   Genes: 267363_._3_._peg_._2413 and 267363_._3_._peg_._644 and 267363_._3_._peg_._645

47. ATP:(d)GMP phosphotransferase, EC 2.7.4.12, 2.7.4.8
   ATP + H+ + dGMP <=> ADP + dGDP  (cytosol)
   Genes: 267363_._3_._peg_._1453 or 267363_._3_._peg_._1453

48. ATP:carbamate phosphotransferase, EC 2.7.2.2
   ATP + CO2 + NH3 <=> ADP + 2 H+ + Carbamoylphosphate  (cytosol)
   Genes: 267363_._3_._peg_._478

49. 5-Hydroxyisourate amidohydrolase, EC 3.5.2.17
   H2O + 5-Hydroxyisourate => H+ + 5-Hydroxy-2-oxo-4-ureido-2,5-dihydro-1H-imidazole-5-carboxylate  (cytosol)
   Genes: 267363_._3_._peg_._535

50. rxn04457
   5-Hydroxy-2-oxo-4-ureido-2,5-dihydro-1H-imidazole-5-carboxylate => CO2 + (R)-Allantoin  (cytosol)

51. allantoate amidinohydrolase (decarboxylating), EC 3.5.3.9
   H2O + 2 H+ + Allantoate => CO2 + NH3 + Ureidoglycine  (cytosol)
   Genes: 267363_._3_._peg_._472

52. Ureidoglycine aminohydrolase, EC 3.5.3.-, 3.5.3.26
   H2O + Ureidoglycine <=> NH3 + Ureidoglycolate  (cytosol)
   Genes: 267363_._3_._peg_._472

53. (S)-Ureidoglycolate:NADP+ oxidoreductase, EC 1.1.1.154
   NADP + Ureidoglycolate <=> NADPH + H+ + Oxalurate  (cytosol)
   Genes: 267363_._3_._peg_._474 or 267363_._3_._peg_._474

54. (S)-Ureidoglycolate:NAD+ oxidoreductase, EC 1.1.1.154, 1.1.1.350
   NAD + Ureidoglycolate <=> NADH + H+ + Oxalurate  (cytosol)
   Genes: 267363_._3_._peg_._474 or 267363_._3_._peg_._474

55. 2'-Deoxyadenosine 5'-triphosphate:oxydized-thioredoxin 2'-oxidoreductase, EC 1.17.4.2
   ATP + trdrd => H2O + dATP + trdox  (cytosol)
   Genes: 267363_._3_._peg_._2563

56. 2'-Deoxyguanosine 5'-monophosphate phosphohydrolase, EC 3.1.3.5
   H2O + dGMP => Phosphate + Deoxyguanosine  (cytosol)
   Genes: 267363_._3_._peg_._165 or 267363_._3_._peg_._454

57. ATP:deoxyguanosine 5'-phosphotransferase, EC 2.7.1.113
   ATP + Deoxyguanosine <=> ADP + H+ + dGMP  (cytosol)
   Genes: ((267363_._3_._peg_._1763 or 267363_._3_._peg_._911) and (267363_._3_._peg_._1763 or 267363_._3_._peg_._911)) or (267363_._3_._peg_._1763 or 267363_._3_._peg_._911)

58. ATP:deoxyadenosine 5'-phosphotransferase, EC 2.7.1.76
   ATP + Deoxyadenosine <=> ADP + H+ + dAMP  (cytosol)
   Genes: (267363_._3_._peg_._1763 or 267363_._3_._peg_._911) and (267363_._3_._peg_._1763 or 267363_._3_._peg_._911)

59. 2'-Deoxyadenosine 5'-monophosphate phosphohydrolase, EC 3.1.3.5
   H2O + dAMP => Phosphate + Deoxyadenosine  (cytosol)
   Genes: 267363_._3_._peg_._165 or 267363_._3_._peg_._454

60. Deoxyadenosine aminohydrolase, EC 3.5.4.4
   H2O + H+ + Deoxyadenosine => NH3 + Deoxyinosine  (cytosol)
   Genes: 267363_._3_._peg_._2104 or 267363_._3_._peg_._247